One subsystem of iIS312_20260219_3985 (ranaabarghout/kinGEMs), a genome-scale metabolic model of an organism or community that the file does not name: 13 reactions and 15 genes.
The model file names no subsystems; reactions are grouped by the subsystem or pathway that their identifiers have in BiGG, VMH, KEGG or MetaCyc, so a group may be only a fragment of its pathway.

1. Fumarase, EC 4.2.1.2
   Fumarate + H2O → L-Malate  (cytosol)
   Genes: TCDM_00874

2. Malate dehydrogenase, EC 1.1.1.37, 1.1.1.299
   L-Malate + NAD+ → H+ + NADH + Oxaloacetate  (cytosol)
   Genes: TCDM_07857

3. Oxoglutarate dehydrogenase  dihydrolipoamide S succinyltransferase, EC 2.3.1.61
   CoA + S Succinyldihydrolipoamide C12H20NO4S2 → Dihydrolipoamide C8H17NOS2 + Succinyl-CoA  (mitochondria)
   Genes: TCDM_06392

4. Succinate  CoA ligase  ADP forming, EC 6.2.1.5
   ATP C10H12N5O13P3 + CoA + Succinate → ADP C10H12N5O10P2 + Phosphate + Succinyl-CoA  (mitochondria)
   Genes: TCDM_08325

5. Fumarase  mitochondrial, EC 4.2.1.2
   Fumarate + H2O → L-Malate  (mitochondria)
   Genes: TCDM_06503

6. Malate dehydrogenase  mitochondrial, EC 1.1.1.37, 1.1.1.299
   L-Malate + NAD+ → H+ + NADH + Oxaloacetate  (mitochondria)
   Genes: TCDM_04024

7. Citrate synthase, EC 2.3.3.16, 2.3.3.1, 2.3.3.3
   Acetyl-CoA + H2O + Oxaloacetate → Citrate + CoA + H+  (mitochondria)
   Genes: TCDM_02367

8. Aconitate hydratase, EC 4.2.1.3
   Citrate → Isocitrate  (mitochondria)
   Genes: TCDM_02343

9. Isocitrate dehydrogenase  NADP, EC 1.1.1.42
   Isocitrate + NADP+ → 2-Oxoglutarate + CO2 + NADPH  (mitochondria)
   Genes: TCDM_07659

10. Oxoglutarate dehydrogenase  lipoamide, EC 1.2.4.2
   2-Oxoglutarate + H+ + Lipoamide C8H15NOS2 → CO2 + S Succinyldihydrolipoamide C12H20NO4S2  (mitochondria)
   Genes: TCDM_02290 and TCDM_07647

11. Fumaratereductase,nad,mitochondrion
   Fumarate + H+ + NADH → NAD+ + Succinate  (mitochondria)
   Genes: TCDM_03631 or TCDM_07892

12. Succinate dehydrogenase, EC 1.3.5.1
   FAD + Succinate → FADH2 + Fumarate  (mitochondria)
   Genes: TCDM_06962

13. Succinyl-CoA ligase (GDP-forming), EC 6.2.1.4
   CoA + GTP + Succinate → GDP + Phosphate + Succinyl-CoA  (mitochondria)
   Genes: TCDM_04788

Genes: TCDM_06392, TCDM_08325, TCDM_06503, TCDM_03631, TCDM_07892, TCDM_07659, TCDM_06962, TCDM_04024, TCDM_02343, TCDM_00874, TCDM_04788, TCDM_02290, TCDM_07647, TCDM_02367, TCDM_07857

Subsystem: Citric Acid Cycle